AGORA2 Escherichia coli O32 H37 str P4: Lipopolysaccharide biosynthesis
Organism: Escherichia coli O32 H37 str P4
30 reactions and 21 genes.

1. 3-deoxy-D-manno-octulosonic-acid 8-phosphate synthease, reversible, EC 2.5.1.55
   D-Arabinose 5-phosphate + H2O + Phosphoenolpyruvate <-> 3-Deoxy-D-manno-octulosonate 8-phosphate + phosphate  (cytosol)
   Genes: UWO_RS01370
   MetaNetX MNXR3176

2. 3-deoxy-manno-octulosonate-8-phosphatase, EC 3.1.3.45
   H2O + 3-Deoxy-D-manno-octulosonate 8-phosphate -> 3-Deoxy-D-manno-2-octulosonate + phosphate  (cytosol)
   Genes: UWO_RS14335
   MetaNetX MNXR3175

3. 3-deoxy-manno-octulosonate cytidylyltransferase, EC 2.7.7.38
   CTP + 3-Deoxy-D-manno-2-octulosonate -> CMP-3-deoxy-D-manno-octulosonate + Diphosphate  (cytosol)
   Genes: UWO_RS19885
   MetaNetX MNXR69298

4. 3-deoxy-D-manno-octulosonic acid transferase, EC 2.4.99.13
   CMP-3-deoxy-D-manno-octulosonate + KDO-lipid IV(A) <-> CMP + H+ + KDO(2)-lipid IV(A)  (cytosol)
   MetaNetX MNXR3620

5. Endotoxin Synthesis (lauroyl transferase), EC 2.3.1.-
   Dodecanoyl-ACP (n-C12:0ACP) + KDO(2)-lipid IV(A) -> acyl carrier protein + KDO(2)-lipid IV(A) with laurate  (cytosol)
   Genes: UWO_RS16575 or UWO_RS22240 or UWO_RS12280
   MetaNetX MNXR37169

6. Endotoxin Synthesis (myristoyl transferase), EC 2.3.1.-
   KDO(2)-lipid IV(A) with laurate + Myristoyl-ACP (n-C14:0ACP) -> acyl carrier protein + KDO(2)-lipid (A)  (cytosol)
   MetaNetX MNXR26675

7. heptosyltransferase I (LPS core synthesis), EC 2.4.1.-
   ADP-L-glycero-D-manno-heptose + KDO(2)-lipid (A) -> ADP + H+ + heptosyl-kdo2-lipidA  (cytosol)
   Genes: UWO_RS13720
   MetaNetX MNXR2941

8. heptosyltransferase II (LPS core synthesis), EC 2.4.1.-
   ADP-L-glycero-D-manno-heptose + heptosyl-kdo2-lipidA -> ADP + H+ + heptosyl-heptosyl-kdo2-lipidA  (cytosol)
   Genes: UWO_RS13725
   MetaNetX MNXR2942

9. LPS heptose kinase I (LPS core synthesis), EC 2.7.1.166
   ATP + heptosyl-heptosyl-kdo2-lipidA -> ADP + H+ + phospho-heptosyl-heptosyl-kdo2-lipidA  (cytosol)
   MetaNetX MNXR69227

10. heptosyltransferase III (LPS core synthesis), EC 2.4.1.-
   ADP-L-glycero-D-manno-heptose + phospho-heptosyl-heptosyl-kdo2-lipidA -> ADP + H+ + heptosyl-phospho-heptosyl-heptosyl-kdo2-lipidA  (cytosol)
   Genes: UWO_RS13670
   MetaNetX MNXR83108

11. LPS heptose kinase II (LPS core synthesis), EC 2.7.1.167
   ATP + heptosyl-phospho-heptosyl-heptosyl-kdo2-lipidA -> ADP + H+ + phospho-heptosyl-phospho-heptosyl-heptosyl-kdo2-lipidA  (cytosol)
   Genes: UWO_RS13700
   MetaNetX MNXR69228

12. 3-deoxy-D-manno-octulosonic acid transferase III (LPS core biosynthesis), EC 2.4.99.12
   CMP-3-deoxy-D-manno-octulosonate + phospho-heptosyl-phospho-heptosyl-heptosyl-kdo2-lipidA -> CMP + H+ + kdo-phospho-heptosyl-phospho-heptosyl-heptosyl-kdo2-lipidA  (cytosol)
   Genes: UWO_RS13705
   MetaNetX MNXR69478

13. rhamnosyltransferase I (LPS core biosynthesis), EC 2.4.1.-
   dTDP-L-rhamnose + kdo-phospho-heptosyl-phospho-heptosyl-heptosyl-kdo2-lipidA -> dTDP + H+ + inner core oligosaccharide lipid A (E coli)  (cytosol)
   MetaNetX MNXR94267

14. glucosyltransferase I (LPS core synthesis), EC 2.4.1.-
   inner core oligosaccharide lipid A (E coli) + UDPglucose -> glucosyl-inner core oligosaccharide lipid A + H+ + UDP  (cytosol)
   Genes: UWO_RS13675
   MetaNetX MNXR94192

15. galactosyltransferase I (LPS core synthesis), EC 2.4.1.-
   glucosyl-inner core oligosaccharide lipid A + UDPglucose -> galactosyl-glucosyl-inner core oligosaccharide lipid A + H+ + UDP  (cytosol)
   Genes: UWO_RS13685
   MetaNetX MNXR69104

16. glucosyltransferase II (LPS core synthesis), EC 2.4.1.-
   galactosyl-glucosyl-inner core oligosaccharide lipid A + UDPglucose -> glucosyl-galactosyl-glucosyl-inner core oligosaccharide lipid A + H+ + UDP  (cytosol)
   MetaNetX MNXR69158

17. glucosyltransferase III (LPS core synthesis), EC 2.4.1.-
   glucosyl-galactosyl-glucosyl-inner core oligosaccharide lipid A + UDPglucose -> glucosyl-glucosyl-galactosyl-glucosyl-inner core oligosaccharide lipid A + H+ + UDP  (cytosol)
   MetaNetX MNXR69159

18. heptosyltransferase IV (LPS core synthesis), EC 2.4.1.56
   ADP-L-glycero-D-manno-heptose + glucosyl-glucosyl-galactosyl-glucosyl-inner core oligosaccharide lipid A -> ADP + core oligosaccharide lipid A + H+  (cytosol)
   Genes: UWO_RS13710
   MetaNetX MNXR83109

19. 3-deoxy-D-manno-octulosonic acid transferase, EC 2.4.99.12
   CMP-3-deoxy-D-manno-octulosonate + 2,3,23-Tetrakis(beta-hydroxymyristoyl)-D-glucosaminyl-1,6-beta-D-glucosamine 1,4-bisphosphate -> CMP + H+ + KDO-lipid IV(A)  (cytosol)
   MetaNetX MNXR3619

20. sedoheptulose 7-phosphate isomerase (reversible), EC 5.3.1.-
   Sedoheptulose 7-phosphate <-> D-Glycero-D-manno-heptose 7-phosphate  (cytosol)
   MetaNetX MNXR19002

21. D-glycero-D-manno-heptose 7-phosphate kinase, EC 2.7.1.167, 2.7.7.70
   ATP + D-Glycero-D-manno-heptose 7-phosphate -> ADP + D-Glycero-D-manno-heptose 1,7-bisphosphate + H+  (cytosol)
   MetaNetX MNXR58824

22. D-glycero-D-manno-heptose 1,7-bisphosphate phosphatase, EC 3.1.3.82, 3.1.3.83
   D-Glycero-D-manno-heptose 1,7-bisphosphate + H2O -> D-Glycero-D-manno-heptose 1-phosphate + phosphate  (cytosol)
   Genes: UWO_RS03150
   MetaNetX MNXR2786

23. D-glycero-D-manno-hepose 1-phosphate adenyltransferase, EC 2.7.1.167, 2.7.7.70
   ATP + D-Glycero-D-manno-heptose 1-phosphate + H+ -> ADP-D-glycero-D-manno-heptose + Diphosphate  (cytosol)
   MetaNetX MNXR74523

24. ADP-D-glycero-D-manno-heptose epimerase, EC 5.1.3.20
   ADP-D-glycero-D-manno-heptose -> ADP-L-glycero-D-manno-heptose  (cytosol)
   Genes: UWO_RS13730
   MetaNetX MNXR74422

25. dTDP-4-dehydrorhamnose reductase, reversible, EC 1.1.1.133
   dTDP-4-dehydro-6-deoxy-L-mannose(2-) + H+ + NADPH <-> dTDP-L-rhamnose + NADP+  (cytosol)
   MetaNetX MNXR69950

26. UDP-3-O-acetylglucosamine deacetylase, EC 3.5.1.108
   H2O + UDP-3-O-(3-hydroxytetradecanoyl)-N-acetylglucosamine -> Acetate + UDP-3-O-(3-hydroxytetradecanoyl)-D-glucosamine  (cytosol)
   Genes: UWO_RS09635
   MetaNetX MNXR56025

27. UDP-3-O-(3-hydroxymyristoyl)glucosamine acyltransferase, EC 2.3.1.191
   (R)-3-Hydroxytetradecanoyl-[acyl-carrier protein] + UDP-3-O-(3-hydroxytetradecanoyl)-D-glucosamine -> acyl carrier protein + H+ + UDP-2,3-bis(3-hydroxytetradecanoyl)glucosamine  (cytosol)
   Genes: UWO_RS03040
   MetaNetX MNXR38093

28. Lipid A disaccaride synthase, EC 2.4.1.182
   2,3-Bis(3-hydroxytetradecanoyl)-beta-D-glucosaminyl 1-phosphate + UDP-2,3-bis(3-hydroxytetradecanoyl)glucosamine -> H+ + Lipid A Disaccharide + UDP  (cytosol)
   Genes: UWO_RS03055
   MetaNetX MNXR55674

29. Tetraacyldisaccharide 4kinase, EC 2.7.1.130
   ATP + Lipid A Disaccharide -> ADP + H+ + 2,3,23-Tetrakis(beta-hydroxymyristoyl)-D-glucosaminyl-1,6-beta-D-glucosamine 1,4-bisphosphate  (cytosol)
   Genes: UWO_RS19870
   MetaNetX MNXR5010

30. UDP-sugar hydrolase, EC 3.6.1.45
   H2O + UDP-2,3-bis(3-hydroxytetradecanoyl)glucosamine -> 2 H+ + 2,3-Bis(3-hydroxytetradecanoyl)-beta-D-glucosaminyl 1-phosphate + UMP  (cytosol)
   Genes: UWO_RS03930
   MetaNetX MNXR5314

Genes: UWO_RS13730, UWO_RS16575, UWO_RS22240, UWO_RS12280, UWO_RS13685, UWO_RS13675, UWO_RS03150, UWO_RS13700, UWO_RS13720, UWO_RS13725, UWO_RS13670, UWO_RS13710, UWO_RS19885, UWO_RS14335, UWO_RS01370, UWO_RS03055, UWO_RS13705, UWO_RS19870, UWO_RS03040, UWO_RS09635, UWO_RS03930